Streptomycin biosynthesis - Candidatus Endolissoclinum faulkneri L5
KEGG pathway efk00521
Organism: Candidatus Endolissoclinum faulkneri L5 (Prokaryotes > Bacteria > Alphaproteobacteria > Endolissoclinum)
Projected from a reference pathway through KEGG orthologs, so not all of it need apply to this organism.
Class: Metabolism > Biosynthesis of other secondary metabolites

Streptomycin is an aminocyclitol-aminoglycoside antibiotic produced by Streptomyces griseus. Streptomycin consists of aminocyclitol (streptidine), 6-deoxyhexose (streptose), and N-methyl-L-glucosamine moieties, which are formed by independent biosynthetic pathways. All of the moieties are derived from D-glucose. The streptidine moiety is synthesized via myo-inositol, which is then oxidized at C-1 and transaminated to give scyllo-inosamine. After phosphorylation, the compound is transamidinated by arginine. The same procedure is repeated at the C-3 position. The streptose moiety is made from D-glucose via a dTDP-glucose pathway. The exact biosynthetic route for the N-methyl-L-glucosamine moiety is unknown, though the biosynthetic gene cluster have been proposed.

dTDP-L-Rha biosynthesis, Glc-1P => dTDP-L-Rha (module M00793, complete in this genome)
(1) D-Glucose 1-phosphate => dTDP-glucose. dTTP + D-Glucose 1-phosphate <=> Diphosphate + dTDP-glucose (R02328, EC 2.7.7.24). Catalysed by glucose-1-phosphate thymidylyltransferase: rfbA (P856_495).
(2) dTDP-glucose => dTDP-4-oxo-6-deoxy-D-glucose. dTDP-glucose <=> dTDP-4-oxo-6-deoxy-D-glucose + H2O (R06513, EC 4.2.1.46). Catalysed by dTDP-glucose 4,6-dehydratase: rfbB (P856_493).
(3) dTDP-4-oxo-6-deoxy-D-glucose <=> dTDP-4-dehydro-beta-L-rhamnose (R06514, EC 5.1.3.13). Catalysed by dTDP-4-dehydrorhamnose 3,5-epimerase: rfbC (P856_577).
(4) dTDP-4-dehydro-beta-L-rhamnose => dTDP-L-rhamnose. dTDP-L-rhamnose + NADP+ <=> dTDP-4-dehydro-beta-L-rhamnose + NADPH + H+ (R02777, EC 1.1.1.133). Catalysed by dTDP-4-dehydrorhamnose reductase: rfbD (P856_494).

Further reactions
  1D-myo-Inositol 3-phosphate => myo-Inositol. 1D-myo-Inositol 3-phosphate + H2O <=> myo-Inositol + Orthophosphate (R01187, EC 3.1.3.25). Catalysed by myo-inositol-1(or 4)-monophosphatase: suhB (P856_543).

Modules complete in this genome
  dTDP-L-Rha biosynthesis, Glc-1P => dTDP-L-Rha (M00793)
